A KEGG organism pathway
Organism: Yersinia pestis KIM10+ (biovar Mediaevalis) (Prokaryotes > Bacteria > Enterobacteria > Yersinia)
Genes are placed on KEGG's reference pathway by orthology. The organism may not use every step.

Reaction sequence 1:
1) 3-Phospho-D-glycerate => 3-Phosphonooxypyruvate. 3-Phospho-D-glycerate + NAD+ <=> 3-Phosphonooxypyruvate + NADH + H+ (R01513, EC 1.1.1.95). Catalysed by D-3-phosphoglycerate dehydrogenase / 2-oxoglutarate reductase: y2896, serA (y3301).
2) 3-Phosphonooxypyruvate => O-Phospho-L-serine. O-Phospho-L-serine + 2-Oxoglutarate <=> 3-Phosphonooxypyruvate + L-Glutamate (R04173, EC 2.6.1.52). Catalysed by phosphoserine aminotransferase: serC (y2784).
3) O-Phospho-L-serine => L-Serine. O-Phospho-L-serine + H2O <=> L-Serine + Orthophosphate (R00582, EC 3.1.3.3). Catalysed by phosphoserine phosphatase: serB (y3738).

Reaction sequence 2 (genes listed for only part of it):
1) Formaldehyde => Glycerone. Reaction R01440. No gene is listed for this step.
2) Glycerone => Glycerone phosphate. Reaction R01011. No gene is listed for this step.
3) Glycerone phosphate <=> D-Fructose 1,6-bisphosphate. D-Fructose 1,6-bisphosphate <=> Glycerone phosphate + D-Glyceraldehyde 3-phosphate (R01068, EC 4.1.2.13). Catalysed by fructose-bisphosphate aldolase, class II: fba (y3307), y3869.
4) D-Fructose 1,6-bisphosphate => D-Fructose 6-phosphate. D-Fructose 1,6-bisphosphate + H2O <=> D-Fructose 6-phosphate + Orthophosphate (R00762, EC 3.1.3.11). Catalysed by fructose-1,6-bisphosphatase II: glpX (y0048); fructose-1,6-bisphosphatase I: fbp (y0664).

Further reactions:
- Glycine => L-Serine. 5,10-Methylenetetrahydrofolate + Glycine + H2O <=> Tetrahydrofolate + L-Serine (R00945, EC 2.1.2.1). Catalysed by glycine hydroxymethyltransferase: glyA (y1322).
- 2-Phospho-D-glycerate <=> Phosphoenolpyruvate. 2-Phospho-D-glycerate <=> Phosphoenolpyruvate + H2O (R00658, EC 4.2.1.11). Catalysed by enolase 1/2/3: eno (y0814).
- Phosphoenolpyruvate => Oxaloacetate. Orthophosphate + Oxaloacetate <=> H2O + Phosphoenolpyruvate + CO2 (R00345, EC 4.1.1.31). Catalysed by phosphoenolpyruvate carboxylase: ppc (y0308).
- Oxaloacetate => (S)-Malate. (S)-Malate + NAD+ <=> Oxaloacetate + NADH + H+ (R00342, EC 1.1.1.37). Catalysed by malate dehydrogenase: mdh (y0668).
- Acetate <=> Acetyl phosphate. ATP + Acetate <=> ADP + Acetyl phosphate (R00315, EC 2.7.2.1). Catalysed by acetate kinase: ackA (y1622).
- Acetyl phosphate <=> Acetyl-CoA. Acetyl-CoA + Orthophosphate <=> CoA + Acetyl phosphate (R00230, EC 2.3.1.8). Catalysed by phosphate acetyltransferase: pta (y1620).
- Acetate <=> Acetyl-CoA. ATP + Acetate + CoA <=> AMP + Diphosphate + Acetyl-CoA (R00235, EC 6.2.1.1). Catalysed by acetyl-CoA synthetase: acs (y0510).
- (2R)-3-Sulfolactate => 3-Sulfopyruvate. (2R)-3-Sulfolactate + NAD+ <=> 3-Sulfopyruvate + NADH + H+ (R07136, EC 1.1.1.37). Catalysed by malate dehydrogenase: mdh.
- D-Fructose 6-phosphate => D-Fructose 1,6-bisphosphate. ATP + D-Fructose 6-phosphate <=> ADP + D-Fructose 1,6-bisphosphate (R00756, EC 2.7.1.11). Catalysed by 6-phosphofructokinase 1: pfkA (y0059).
- L-Serine => 5,10-Methylenetetrahydromethanopterin. L-Serine + 5,6,7,8-Tetrahydromethanopterin <=> 5,10-Methylenetetrahydromethanopterin + Glycine + H2O (R09099, EC 2.1.2.1). Catalysed by glycine hydroxymethyltransferase: glyA.
- 2-Phospho-D-glycerate <=> 3-Phospho-D-glycerate (R01518, EC 5.4.2.11, 5.4.2.12). Catalysed by 2,3-bisphosphoglycerate-dependent phosphoglycerate mutase: gpmA (y3048); 2,3-bisphosphoglycerate-independent phosphoglycerate mutase: y0077; 2,3-bisphosphoglycerate-dependent phosphoglycerate mutase: gpmB (y3724).
- Formate => CO2. Formate + NAD+ <=> H+ + CO2 + NADH (R00519, EC 1.17.1.9). Catalysed by formate dehydrogenase iron-sulfur subunit: fdoH (y4077); formate dehydrogenase subunit gamma: fdoI (y4076).
- CO2 => Formate. CO2 + Hydrogen <=> Formate (R12754, EC 1.17.98.5). Catalysed by formate dehydrogenase (hydrogenase) / hydrogen-dependent carbon dioxide reductase: fdhF (y0601).
- Pyruvate => Phosphoenolpyruvate. ATP + Pyruvate + H2O <=> AMP + Phosphoenolpyruvate + Orthophosphate (R00199, EC 2.7.9.2). Catalysed by pyruvate, water dikinase: ppsA (y1930).
- S-(Hydroxymethyl)glutathione => S-Formylglutathione. S-(Hydroxymethyl)glutathione + NAD+ <=> S-Formylglutathione + NADH + H+ (R06983, EC 1.1.1.284). Catalysed by S-(hydroxymethyl)glutathione dehydrogenase / alcohol dehydrogenase: adhC (y2667).
- S-Formylglutathione => Formate. S-Formylglutathione + H2O <=> Formate + Glutathione (R00527, EC 3.1.2.12). Catalysed by S-formylglutathione hydrolase: y2668.
- 5,6,7,8-Tetrahydromethanopterin + Formaldehyde => 5,10-Methylenetetrahydromethanopterin. 5,6,7,8-Tetrahydromethanopterin + Formaldehyde <=> 5,10-Methylenetetrahydromethanopterin + H2O (R08058, EC 4.2.1.147). Catalysed by 5,6,7,8-tetrahydromethanopterin hydro-lyase: y1729.

This pathway is Methane metabolism - Yersinia pestis KIM10+ (biovar Mediaevalis).
KEGG pathway ypk00680
Class: Metabolism > Energy metabolism

Methane is metabolized principally by methanotrophs and methanogens in the global carbon cycle. Methanotrophs consume methane as the only source of carbon, while methanogens produce methane as a metabolic byproduct. Methylotrophs, which are microorganisms that can obtain energy for growth by oxidizing one-carbon compounds, such as methanol and methane, are situated between methanotrophs and methanogens. Methanogens can obtain energy for growth by converting a limited number of substrates to methane under anaerobic conditions. Three types of methanogenic pathways are known: CO2 to methane, methanol to methane, and acetate to methane. Methanogens use 2-mercaptoethanesulfonate (CoM; coenzyme M) as the terminal methyl carrier in methanogenesis and have four enzymes for CoM biosynthesis. Coenzyme B-Coenzyme M heterodisulfide reductase (Hdr), requiring for the final reaction steps of methanogenic pathway, is divided into two types: cytoplasmic HdrABC in most methanogens and membrane-bound HdrED in Methanosarcina species. In methanotrophs and methyltrophs methane is oxidized to form formaldehyde, which is at the diverging point for further oxidation to CO2 for energy source and assimilation for biosynthesis. There are three pathways that convert formaldehyde to C2 or C3 compounds: serine pathway, ribulose monophosphate pathway, and xylulose monophosphate pathway. The first two pathways are found in prokaryotes and the third is found in yeast. As a special case of methylotrophs, various amines can be used as carbon sources in trimethylamine metabolism.

Modules complete in this genome:
- Serine biosynthesis, glycerate-3P => serine (M00020)
